Pathway: Biosynthesis of amino acids - Buchnera aphidicola LL01 (Acyrthosiphon pisum)
KEGG pathway bua01230
Organism: Buchnera aphidicola LL01 (Acyrthosiphon pisum) (Prokaryotes > Bacteria > Enterobacteria > Buchnera)
The steps and any description are KEGG's general ones. This genome's genes are matched to them by orthology.
Class: Pathway map

[Histidine biosynthesis, PRPP => histidine (module M00026, complete in this genome)]
(1) 5-Phospho-alpha-D-ribose 1-diphosphate => 1-(5-Phospho-D-ribosyl)-ATP. 1-(5-Phospho-D-ribosyl)-ATP + Diphosphate <=> ATP + 5-Phospho-alpha-D-ribose 1-diphosphate (R01071, EC 2.4.2.17). Catalysed by ATP phosphoribosyltransferase: hisG (CWO_00480).
(2) 1-(5-Phospho-D-ribosyl)-ATP => Phosphoribosyl-AMP. 1-(5-Phospho-D-ribosyl)-ATP + H2O <=> Phosphoribosyl-AMP + Diphosphate (R04035, EC 3.6.1.31). Catalysed by phosphoribosyl-AMP cyclohydrolase / phosphoribosyl-ATP pyrophosphohydrolase: CWO_00515.
(3) Phosphoribosyl-AMP => 5-(5-Phospho-D-ribosylaminoformimino)-1-(5-phosphoribosyl)-imidazole-4-carboxamide. Phosphoribosyl-AMP + H2O <=> 5-(5-Phospho-D-ribosylaminoformimino)-1-(5-phosphoribosyl)-imidazole-4-carboxamide (R04037, EC 3.5.4.19). Catalysed by phosphoribosyl-AMP cyclohydrolase / phosphoribosyl-ATP pyrophosphohydrolase: CWO_00515.
(4) 5-(5-Phospho-D-ribosylaminoformimino)-1-(5-phosphoribosyl)-imidazole-4-carboxamide <=> N-(5'-Phospho-D-1'-ribulosylformimino)-5-amino-1-(5''-phospho-D-ribosyl)-4-imidazolecarboxamide (R04640, EC 5.3.1.16). Catalysed by phosphoribosylformimino-5-aminoimidazole carboxamide ribotide isomerase: CWO_00505.
(5) N-(5'-Phospho-D-1'-ribulosylformimino)-5-amino-1-(5''-phospho-D-ribosyl)-4-imidazolecarboxamide => D-erythro-1-(Imidazol-4-yl)glycerol 3-phosphate. N-(5'-Phospho-D-1'-ribulosylformimino)-5-amino-1-(5''-phospho-D-ribosyl)-4-imidazolecarboxamide + L-Glutamine <=> D-erythro-1-(Imidazol-4-yl)glycerol 3-phosphate + 1-(5'-Phosphoribosyl)-5-amino-4-imidazolecarboxamide + L-Glutamate (R04558, EC 4.3.2.10). Catalysed by imidazole glycerol-phosphate synthase subunit HisF: CWO_00510; imidazole glycerol-phosphate synthase subunit HisH: hisH (CWO_00500).
(6) D-erythro-1-(Imidazol-4-yl)glycerol 3-phosphate => 3-(Imidazol-4-yl)-2-oxopropyl phosphate. D-erythro-1-(Imidazol-4-yl)glycerol 3-phosphate <=> 3-(Imidazol-4-yl)-2-oxopropyl phosphate + H2O (R03457, EC 4.2.1.19). Catalysed by imidazoleglycerol-phosphate dehydratase / histidinol-phosphatase: CWO_00495.
(7) 3-(Imidazol-4-yl)-2-oxopropyl phosphate => L-Histidinol phosphate. L-Histidinol phosphate + 2-Oxoglutarate <=> 3-(Imidazol-4-yl)-2-oxopropyl phosphate + L-Glutamate (R03243, EC 2.6.1.9). Catalysed by histidinol-phosphate aminotransferase: CWO_00490.
(8) L-Histidinol phosphate => L-Histidinol. L-Histidinol phosphate + H2O <=> L-Histidinol + Orthophosphate (R03013, EC 3.1.3.15). Catalysed by imidazoleglycerol-phosphate dehydratase / histidinol-phosphatase: CWO_00495.
(9) L-Histidinol => L-Histidinal. L-Histidinol + NAD+ <=> L-Histidinal + NADH + H+ (R03012, EC 1.1.1.23). Catalysed by histidinol dehydrogenase: hisD (CWO_00485).
(10) L-Histidinal => L-Histidine. L-Histidinal + H2O + NAD+ <=> L-Histidine + NADH + H+ (R01163, EC 1.1.1.23). Catalysed by histidinol dehydrogenase: hisD.

[Shikimate pathway, phosphoenolpyruvate + erythrose-4P => chorismate (module M00022, complete in this genome)]
(1) Phosphoenolpyruvate + D-Erythrose 4-phosphate => 2-Dehydro-3-deoxy-D-arabino-heptonate 7-phosphate. Phosphoenolpyruvate + D-Erythrose 4-phosphate + H2O <=> 2-Dehydro-3-deoxy-D-arabino-heptonate 7-phosphate + Orthophosphate (R01826, EC 2.5.1.54). Catalysed by 3-deoxy-7-phosphoheptulonate synthase: CWO_00610.
(2) 2-Dehydro-3-deoxy-D-arabino-heptonate 7-phosphate => 3-Dehydroquinate. 2-Dehydro-3-deoxy-D-arabino-heptonate 7-phosphate <=> 3-Dehydroquinate + Orthophosphate (R03083, EC 4.2.3.4). Catalysed by 3-dehydroquinate synthase: aroB (CWO_02835).
(3) 3-Dehydroquinate => 3-Dehydroshikimate. 3-Dehydroquinate <=> 3-Dehydroshikimate + H2O (R03084, EC 4.2.1.10). Catalysed by 3-dehydroquinate dehydratase II: CWO_02110.
(4) 3-Dehydroshikimate => Shikimate. Shikimate + NADP+ <=> 3-Dehydroshikimate + NADPH + H+ (R02413, EC 1.1.1.25). Catalysed by shikimate dehydrogenase: aroE (CWO_02605).
(5) Shikimate => Shikimate 3-phosphate. ATP + Shikimate <=> ADP + Shikimate 3-phosphate (R02412, EC 2.7.1.71). Catalysed by shikimate kinase: aroK (CWO_02840).
(6) Shikimate 3-phosphate => 5-O-(1-Carboxyvinyl)-3-phosphoshikimate. Phosphoenolpyruvate + Shikimate 3-phosphate <=> Orthophosphate + 5-O-(1-Carboxyvinyl)-3-phosphoshikimate (R03460, EC 2.5.1.19). Catalysed by 3-phosphoshikimate 1-carboxyvinyltransferase: CWO_01625.
(7) 5-O-(1-Carboxyvinyl)-3-phosphoshikimate => Chorismate. 5-O-(1-Carboxyvinyl)-3-phosphoshikimate <=> Chorismate + Orthophosphate (R01714, EC 4.2.3.5). Catalysed by chorismate synthase: CWO_00465.

[Glycolysis, core module involving three-carbon compounds (module M00002, complete in this genome)]
(1) Glycerone phosphate <=> D-Glyceraldehyde 3-phosphate. D-Glyceraldehyde 3-phosphate <=> Glycerone phosphate (R01015, EC 5.3.1.1). Catalysed by triosephosphate isomerase (TIM): tpiA (CWO_01600).
(2) D-Glyceraldehyde 3-phosphate <=> 3-Phospho-D-glyceroyl phosphate. D-Glyceraldehyde 3-phosphate + Orthophosphate + NAD+ <=> 3-Phospho-D-glyceroyl phosphate + NADH + H+ (R01061, EC 1.2.1.12). Catalysed by glyceraldehyde 3-phosphate dehydrogenase (phosphorylating): CWO_01555.
(3) 3-Phospho-D-glyceroyl phosphate <=> 3-Phospho-D-glycerate. ATP + 3-Phospho-D-glycerate <=> ADP + 3-Phospho-D-glyceroyl phosphate (R01512, EC 2.7.2.3). Catalysed by phosphoglycerate kinase: pgk (CWO_02375).
(4) 3-Phospho-D-glycerate <=> 2-Phospho-D-glycerate. 2-Phospho-D-glycerate <=> 3-Phospho-D-glycerate (R01518, EC 5.4.2.11). Catalysed by 2,3-bisphosphoglycerate-dependent phosphoglycerate mutase: gpmA (CWO_01585).
(5) 2-Phospho-D-glycerate <=> Phosphoenolpyruvate. 2-Phospho-D-glycerate <=> Phosphoenolpyruvate + H2O (R00658, EC 4.2.1.11). Catalysed by enolase 1/2/3: eno (CWO_02185).
(6) Phosphoenolpyruvate => Pyruvate. ATP + Pyruvate <=> ADP + Phosphoenolpyruvate (R00200, EC 2.7.1.40). Catalysed by pyruvate kinase: CWO_01665.

[Threonine biosynthesis, aspartate => homoserine => threonine (module M00018, complete in this genome)]
(1) L-Aspartate => 4-Phospho-L-aspartate. ATP + L-Aspartate <=> ADP + 4-Phospho-L-aspartate (R00480, EC 2.7.2.4). Catalysed by bifunctional aspartokinase / homoserine dehydrogenase 1: thrA (CWO_00990).
(2) 4-Phospho-L-aspartate => L-Aspartate 4-semialdehyde. L-Aspartate 4-semialdehyde + Orthophosphate + NADP+ <=> 4-Phospho-L-aspartate + NADPH + H+ (R02291, EC 1.2.1.11). Catalysed by aspartate-semialdehyde dehydrogenase: CWO_02365.
(3) L-Aspartate 4-semialdehyde => L-Homoserine. L-Homoserine + NAD+ <=> L-Aspartate 4-semialdehyde + NADH + H+ (R01773, EC 1.1.1.3). Catalysed by bifunctional aspartokinase / homoserine dehydrogenase 1: thrA. Alternatively: L-Homoserine + NADP+ <=> L-Aspartate 4-semialdehyde + NADPH + H+ (R01775, EC 1.1.1.3). Catalysed by bifunctional aspartokinase / homoserine dehydrogenase 1: thrA.
(4) L-Homoserine => O-Phospho-L-homoserine. ATP + L-Homoserine <=> ADP + O-Phospho-L-homoserine (R01771, EC 2.7.1.39). Catalysed by homoserine kinase: CWO_00985.
(5) O-Phospho-L-homoserine => L-Threonine. O-Phospho-L-homoserine + H2O <=> L-Threonine + Orthophosphate (R01466, EC 4.2.3.1). Catalysed by threonine synthase: CWO_00980.

[Ornithine biosynthesis, glutamate => ornithine (module M00028, complete in this genome)]
(1) L-Glutamate => N-Acetyl-L-glutamate. Acetyl-CoA + L-Glutamate <=> CoA + N-Acetyl-L-glutamate (R00259, EC 2.3.1.1). Catalysed by amino-acid N-acetyltransferase: CWO_02415.
(2) N-Acetyl-L-glutamate => N-Acetyl-L-glutamate 5-phosphate. ATP + N-Acetyl-L-glutamate <=> ADP + N-Acetyl-L-glutamate 5-phosphate (R02649, EC 2.7.2.8). Catalysed by acetylglutamate kinase: CWO_00225.
(3) N-Acetyl-L-glutamate 5-phosphate => N-Acetyl-L-glutamate 5-semialdehyde. N-Acetyl-L-glutamate 5-semialdehyde + Orthophosphate + NADP+ <=> N-Acetyl-L-glutamate 5-phosphate + NADPH + H+ (R03443, EC 1.2.1.38). Catalysed by N-acetyl-gamma-glutamyl-phosphate reductase: argC (CWO_00220).
(4) N-Acetyl-L-glutamate 5-semialdehyde => N-Acetylornithine. N-Acetylornithine + 2-Oxoglutarate <=> N-Acetyl-L-glutamate 5-semialdehyde + L-Glutamate (R02283, EC 2.6.1.11). Catalysed by acetylornithine/N-succinyldiaminopimelate aminotransferase: argD (CWO_02815).
(5) N-Acetylornithine => L-Ornithine. N-Acetylornithine + H2O <=> Acetate + L-Ornithine (R00669, EC 3.5.1.16). Catalysed by acetylornithine deacetylase: CWO_00215.

[Pentose phosphate pathway, non-oxidative phase, fructose-6P => ribose-5P (module M00007, complete in this genome)]
(1) D-Fructose 6-phosphate + D-Glyceraldehyde 3-phosphate <=> D-Erythrose 4-phosphate + D-Xylulose 5-phosphate (R01067, EC 2.2.1.1). Catalysed by transketolase: CWO_00445.
(2) D-Erythrose 4-phosphate + D-Fructose 6-phosphate <=> Sedoheptulose 7-phosphate + D-Glyceraldehyde 3-phosphate. Sedoheptulose 7-phosphate + D-Glyceraldehyde 3-phosphate <=> D-Erythrose 4-phosphate + D-Fructose 6-phosphate (R08575, EC 2.2.1.2). Catalysed by transaldolase: CWO_00440.
(3) Sedoheptulose 7-phosphate + D-Glyceraldehyde 3-phosphate <=> D-Ribose 5-phosphate + D-Xylulose 5-phosphate (R01641, EC 2.2.1.1). Catalysed by transketolase: CWO_00445.
(4) D-Xylulose 5-phosphate <=> D-Ribulose 5-phosphate. D-Ribulose 5-phosphate <=> D-Xylulose 5-phosphate (R01529, EC 5.1.3.1). Catalysed by ribulose-phosphate 3-epimerase: CWO_02830.
(5) D-Ribulose 5-phosphate <=> D-Ribose 5-phosphate. D-Ribose 5-phosphate <=> D-Ribulose 5-phosphate (R01056, EC 5.3.1.6). Catalysed by ribose 5-phosphate isomerase A: CWO_02165.

[Arginine biosynthesis, ornithine => arginine (module M00844, complete in this genome)]
(1) Carbamoyl phosphate + L-Ornithine => L-Citrulline. Carbamoyl phosphate + L-Ornithine <=> Orthophosphate + L-Citrulline (R01398, EC 2.1.3.3). Catalysed by ornithine carbamoyltransferase: CWO_01945.
(2) L-Citrulline + L-Aspartate => N-(L-Arginino)succinate. ATP + L-Citrulline + L-Aspartate <=> AMP + Diphosphate + N-(L-Arginino)succinate (R01954, EC 6.3.4.5). Catalysed by argininosuccinate synthase: CWO_00230.
(3) N-(L-Arginino)succinate => L-Arginine + Fumarate. N-(L-Arginino)succinate <=> Fumarate + L-Arginine (R01086, EC 4.3.2.1). Catalysed by argininosuccinate lyase: CWO_00235.

[Cysteine biosynthesis, serine => cysteine (module M00021, complete in this genome)]
(1) L-Serine => O-Acetyl-L-serine. L-Serine + Acetyl-CoA <=> O-Acetyl-L-serine + CoA (R00586, EC 2.3.1.30). Catalysed by serine O-acetyltransferase: CWO_00250.
(2) O-Acetyl-L-serine + Hydrogen sulfide => L-Cysteine. O-Acetyl-L-serine + Hydrogen sulfide <=> L-Cysteine + Acetate (R00897, EC 2.5.1.47). Catalysed by cysteine synthase: CWO_00310.

[Valine/isoleucine biosynthesis, pyruvate => valine / 2-oxobutanoate => isoleucine (module M00019, partly present)]
(1) Pyruvate => (S)-2-Acetolactate. (S)-2-Acetolactate + CO2 <=> 2 Pyruvate (R00226, EC 2.2.1.6). Catalysed by acetolactate synthase I/II/III large subunit: CWO_01175; acetolactate synthase I/III small subunit: CWO_01170.
(2) (S)-2-Acetolactate <=> 3-Hydroxy-3-methyl-2-oxobutanoic acid (R05071, EC 1.1.1.86). Catalysed by ketol-acid reductoisomerase: CWO_03130.
(3) 3-Hydroxy-3-methyl-2-oxobutanoic acid => (R)-2,3-Dihydroxy-3-methylbutanoate. (R)-2,3-Dihydroxy-3-methylbutanoate + NADP+ <=> 3-Hydroxy-3-methyl-2-oxobutanoic acid + NADPH + H+ (R04440, EC 1.1.1.86). Catalysed by ketol-acid reductoisomerase: CWO_03130.
  Alternative to steps 2-3: (S)-2-Acetolactate => (R)-2,3-Dihydroxy-3-methylbutanoate. (R)-2,3-Dihydroxy-3-methylbutanoate + NADP+ <=> (S)-2-Acetolactate + NADPH + H+ (R04439, EC 1.1.1.86). Catalysed by ketol-acid reductoisomerase: CWO_03130.
(4) (R)-2,3-Dihydroxy-3-methylbutanoate => 3-Methyl-2-oxobutanoic acid. (R)-2,3-Dihydroxy-3-methylbutanoate <=> 3-Methyl-2-oxobutanoic acid + H2O (R04441, EC 4.2.1.9). Catalysed by dihydroxy-acid dehydratase: CWO_03135.
(5) 3-Methyl-2-oxobutanoic acid <=> L-Valine. Reaction R01214. No gene is listed for this step.
(6) New starting compound: 2-Oxobutanoate => (S)-2-Aceto-2-hydroxybutanoate. Pyruvate + 2-Oxobutanoate <=> (S)-2-Aceto-2-hydroxybutanoate + CO2 (R08648, EC 2.2.1.6). Catalysed by acetolactate synthase I/II/III large subunit: CWO_01175; acetolactate synthase I/III small subunit: CWO_01170.
(7) (S)-2-Aceto-2-hydroxybutanoate <=> (R)-3-Hydroxy-3-methyl-2-oxopentanoate (R05069, EC 1.1.1.86). Catalysed by ketol-acid reductoisomerase: CWO_03130.
(8) (R)-3-Hydroxy-3-methyl-2-oxopentanoate => (R)-2,3-Dihydroxy-3-methylpentanoate. (R)-2,3-Dihydroxy-3-methylpentanoate + NADP+ <=> (R)-3-Hydroxy-3-methyl-2-oxopentanoate + NADPH + H+ (R05068, EC 1.1.1.86). Catalysed by ketol-acid reductoisomerase: CWO_03130.
(9) (R)-2,3-Dihydroxy-3-methylpentanoate => (S)-3-Methyl-2-oxopentanoic acid. (R)-2,3-Dihydroxy-3-methylpentanoate <=> (S)-3-Methyl-2-oxopentanoic acid + H2O (R05070, EC 4.2.1.9). Catalysed by dihydroxy-acid dehydratase: CWO_03135.
(10) (S)-3-Methyl-2-oxopentanoic acid <=> L-Isoleucine. Reaction R02199. No gene is listed for this step.

[Lysine biosynthesis, succinyl-DAP pathway, aspartate => lysine (module M00016, partly present)]
(1) L-Aspartate => 4-Phospho-L-aspartate. Reaction R00480 (thrA), as in step 1 of module M00018.
(2) 4-Phospho-L-aspartate => L-Aspartate 4-semialdehyde. Reaction R02291 (CWO_02365), as in step 2 of module M00018.
(3) L-Aspartate 4-semialdehyde => (2S,4S)-4-Hydroxy-2,3,4,5-tetrahydrodipicolinate. L-Aspartate 4-semialdehyde + Pyruvate <=> (2S,4S)-4-Hydroxy-2,3,4,5-tetrahydrodipicolinate + H2O (R10147, EC 4.3.3.7). Catalysed by 4-hydroxy-tetrahydrodipicolinate synthase: CWO_00460.
(4) (2S,4S)-4-Hydroxy-2,3,4,5-tetrahydrodipicolinate => 2,3,4,5-Tetrahydrodipicolinate. Reaction R04198 or R04199. No gene is listed for this step.
(5) 2,3,4,5-Tetrahydrodipicolinate => N-Succinyl-2-L-amino-6-oxoheptanedioate. Succinyl-CoA + 2,3,4,5-Tetrahydrodipicolinate + H2O <=> CoA + N-Succinyl-2-L-amino-6-oxoheptanedioate (R04365, EC 2.3.1.117). Catalysed by 2,3,4,5-tetrahydropyridine-2,6-dicarboxylate N-succinyltransferase: dapD (CWO_01195).
(6) N-Succinyl-2-L-amino-6-oxoheptanedioate => N-Succinyl-LL-2,6-diaminoheptanedioate. N-Succinyl-LL-2,6-diaminoheptanedioate + 2-Oxoglutarate <=> N-Succinyl-2-L-amino-6-oxoheptanedioate + L-Glutamate (R04475, EC 2.6.1.17). Catalysed by acetylornithine/N-succinyldiaminopimelate aminotransferase: argD.
(7) N-Succinyl-LL-2,6-diaminoheptanedioate => LL-2,6-Diaminoheptanedioate. N-Succinyl-LL-2,6-diaminoheptanedioate + H2O <=> Succinate + LL-2,6-Diaminoheptanedioate (R02734, EC 3.5.1.18). Catalysed by succinyl-diaminopimelate desuccinylase: CWO_00450.
(8) LL-2,6-Diaminoheptanedioate <=> meso-2,6-Diaminoheptanedioate (R02735, EC 5.1.1.7). Catalysed by diaminopimelate epimerase: dapF (CWO_03090).
(9) meso-2,6-Diaminoheptanedioate => L-Lysine. meso-2,6-Diaminoheptanedioate <=> L-Lysine + CO2 (R00451, EC 4.1.1.20). Catalysed by diaminopimelate decarboxylase: CWO_02300.

[Formaldehyde assimilation, ribulose monophosphate pathway (module M00345, partly present)]
(1) D-Ribulose 5-phosphate + Formaldehyde <=> D-arabino-Hex-3-ulose 6-phosphate. Reaction R05338. No gene is listed for this step.
(2) D-arabino-Hex-3-ulose 6-phosphate <=> D-Fructose 6-phosphate. Reaction R05339. No gene is listed for this step.
(3) D-Fructose 6-phosphate <=> D-Fructose 1,6-bisphosphate. ATP + D-Fructose 6-phosphate <=> ADP + D-Fructose 1,6-bisphosphate (R00756, EC 2.7.1.11). Catalysed by 6-phosphofructokinase 1: CWO_01590.
(4) D-Fructose 1,6-bisphosphate <=> D-Glyceraldehyde 3-phosphate. D-Fructose 1,6-bisphosphate <=> Glycerone phosphate + D-Glyceraldehyde 3-phosphate (R01068, EC 4.1.2.13). Catalysed by fructose-bisphosphate aldolase, class II: CWO_02380.

[Further reactions]
  L-Homocysteine => L-Methionine. 5-Methyltetrahydropteroyltri-L-glutamate + L-Homocysteine <=> Tetrahydropteroyltri-L-glutamate + L-Methionine (R04405, EC 2.1.1.14). Catalysed by 5-methyltetrahydropteroyltriglutamate--homocysteine methyltransferase: CWO_00145.
  N-Acetyl-L-citrulline => L-Citrulline. N-Acetyl-L-citrulline + H2O <=> Acetate + L-Citrulline (R09107, EC 3.5.1.16). Catalysed by acetylornithine deacetylase: CWO_00215.
  L-Methionine => S-Adenosyl-L-methionine. Orthophosphate + Diphosphate + S-Adenosyl-L-methionine <=> ATP + L-Methionine + H2O (R00177, EC 2.5.1.6). Catalysed by S-adenosylmethionine synthetase: CWO_02150.
  Anthranilate => N-(5-Phospho-D-ribosyl)anthranilate. N-(5-Phospho-D-ribosyl)anthranilate + Diphosphate <=> Anthranilate + 5-Phospho-alpha-D-ribose 1-diphosphate (R01073, EC 2.4.2.18). Catalysed by anthranilate phosphoribosyltransferase: trpD (CWO_01465).
  N-(5-Phospho-D-ribosyl)anthranilate <=> 1-(2-Carboxyphenylamino)-1-deoxy-D-ribulose 5-phosphate (R03509, EC 5.3.1.24). Catalysed by indole-3-glycerol phosphate synthase / phosphoribosylanthranilate isomerase: CWO_01460.
  1-(2-Carboxyphenylamino)-1-deoxy-D-ribulose 5-phosphate => Indoleglycerol phosphate. 1-(2-Carboxyphenylamino)-1-deoxy-D-ribulose 5-phosphate <=> Indoleglycerol phosphate + CO2 + H2O (R03508, EC 4.1.1.48). Catalysed by indole-3-glycerol phosphate synthase / phosphoribosylanthranilate isomerase: CWO_01460.
  Indoleglycerol phosphate => L-Tryptophan. L-Serine + Indoleglycerol phosphate <=> L-Tryptophan + D-Glyceraldehyde 3-phosphate + H2O (R02722, EC 4.2.1.20). Catalysed by tryptophan synthase beta chain: CWO_01455.
  3-Phosphonooxypyruvate <=> O-Phospho-L-serine. O-Phospho-L-serine + 2-Oxoglutarate <=> 3-Phosphonooxypyruvate + L-Glutamate (R04173, EC 2.6.1.52). Catalysed by phosphoserine aminotransferase: CWO_01630.
  Chorismate <=> Prephenate (R01715, EC 5.4.99.5). Catalysed by chorismate mutase / prephenate dehydratase: CWO_02065.
  Prephenate => Phenylpyruvate. Prephenate <=> Phenylpyruvate + H2O + CO2 (R01373, EC 4.2.1.51). Catalysed by chorismate mutase / prephenate dehydratase: CWO_02065.
  Phenylpyruvate => L-Phenylalanine. L-Phenylalanine + 2-Oxoglutarate <=> Phenylpyruvate + L-Glutamate (R00694, EC 2.6.1.9). Catalysed by histidinol-phosphate aminotransferase: CWO_00490.
  3-(4-Hydroxyphenyl)pyruvate => L-Tyrosine. L-Tyrosine + 2-Oxoglutarate <=> 3-(4-Hydroxyphenyl)pyruvate + L-Glutamate (R00734, EC 2.6.1.9). Catalysed by histidinol-phosphate aminotransferase: CWO_00490.
  L-Arogenate => L-Phenylalanine. L-Arogenate <=> L-Phenylalanine + H2O + CO2 (R00691, EC 4.2.1.51). Catalysed by chorismate mutase / prephenate dehydratase: CWO_02065.
  D-Ribose 5-phosphate => 5-Phospho-alpha-D-ribose 1-diphosphate. ATP + D-Ribose 5-phosphate <=> AMP + 5-Phospho-alpha-D-ribose 1-diphosphate (R01049, EC 2.7.6.1). Catalysed by ribose-phosphate pyrophosphokinase: CWO_00860.
  Glycine <=> L-Serine. 5,10-Methylenetetrahydrofolate + Glycine + H2O <=> Tetrahydrofolate + L-Serine (R00945, EC 2.1.2.1). Catalysed by glycine hydroxymethyltransferase: glyA (CWO_01510).
  O-Phospho-L-serine => L-Cysteine. O-Phospho-L-serine + Hydrogen sulfide <=> L-Cysteine + Orthophosphate (R07274, EC 2.5.1.47). Catalysed by cysteine synthase: CWO_00310.
  L-Histidinol => L-Histidine. L-Histidinol + 2 NAD+ + H2O <=> L-Histidine + 2 NADH + 2 H+ (R01158, EC 1.1.1.23). Catalysed by histidinol dehydrogenase: hisD.

[Modules complete in this genome]
  Cysteine biosynthesis, serine => cysteine (M00021)
  Shikimate pathway, phosphoenolpyruvate + erythrose-4P => chorismate (M00022)
  Histidine biosynthesis, PRPP => histidine (M00026)
  Ornithine biosynthesis, glutamate => ornithine (M00028)
  Glycolysis, core module involving three-carbon compounds (M00002)
  PRPP biosynthesis, ribose-5P => PRPP (M00005)
  Pentose phosphate pathway, non-oxidative phase, fructose-6P => ribose-5P (M00007)
  Threonine biosynthesis, aspartate => homoserine => threonine (M00018)
  Arginine biosynthesis, ornithine => arginine (M00844)
